Cardiolipin Biosynthesis CL(12:0/19:0/19:0/i-22:0) (SMP0191372)

Organism: Homo sapiens
Category: Metabolite Pathway / Metabolic

Summary
Cardiolipin (CL) is an important component of the inner mitochondrial membrane where it constitutes about 20% of the total lipid composition. It is essential for the optimal function of numerous enzymes that are involved in mitochondrial energy metabolism (Wikipedia). Cardiolipin biosynthesis occurs mainly in the mitochondria, but there also exists an alternative synthesis route for CDP-diacylglycerol that takes place in the endoplasmic reticulum. This second route may supplement this pathway. All membrane-localized enzymes are coloured dark green in the image. First, dihydroxyacetone phosphate (or glycerone phosphate) from glycolysis is used by the cytosolic enzyme glycerol-3-phosphate dehydrogenase [NAD(+)] to synthesize sn-glycerol 3-phosphate. Second, the mitochondrial outer membrane enzyme glycerol-3-phosphate acyltransferase esterifies an acyl-group to the sn-1 position of sn-glycerol 3-phosphate to form 1-acyl-sn-glycerol 3-phosphate (lysophosphatidic acid or LPA). Third, the enzyme 1-acyl-sn-glycerol-3-phosphate acyltransferase converts LPA into phosphatidic acid (PA or 1,2-diacyl-sn-glycerol 3-phosphate) by esterifying an acyl-group to the sn-2 position of the glycerol backbone. PA is then transferred to the inner mitochondrial membrane to continue cardiolipin synthesis. Fourth, magnesium-dependent phosphatidate cytidylyltransferase catalyzes the conversion of PA into CDP-diacylglycerol. Fifth, CDP-diacylglycerol--glycerol-3-phosphate 3-phosphatidyltransferase synthesizes phosphatidylglycerophosphate (PGP). Sixth, phosphatidylglycerophosphatase and protein-tyrosine phosphatase dephosphorylates PGP to form phosphatidylglycerol (PG). Last, cardiolipin synthase catalyzes the synthesis of cardiolipin by transferring a phosphatidyl group from a second CDP-diacylglycerol to PG. It requires a divalent metal cation cofactor.

References
PMID 16678169, PMID 21173190, PMID 22409430, PMID 18238778, PMID 16460752, PMID 24549054, PMID 7772607, PMID 14702039, PMID 17974005